Path2Models BMID000000141902: genome-scale metabolic model of Methanococcus aeolicus (strain Nankai-3 / ATCC BAA-1280)
Generated automatically from KEGG and MetaCyc with the SuBliMinaL Toolbox for the Path2Models project (PMID 24180668). The file also holds 939 placeholder transport steps without genes, one for each metabolite, which are not listed.

The model has 863 reactions, 1817 metabolites and 918 genes. Metabolites by compartment: intracellular 892, extracellular 892, biomass 33.
The model assigns no subsystems; reactions are grouped by the KEGG pathway of their KEGG reaction, so a group may be only a fragment of its pathway. Arrows are two-way because the pipeline did not curate directions.

Subsystems (reactions, genes):
- Reactions with no subsystem: 266, 274
- Purine metabolism: 62, 88
- Pyrimidine metabolism: 49, 67
- Methane metabolism: 47, 139
- Porphyrin and chlorophyll metabolism: 40, 54
- Glycolysis / Gluconeogenesis: 35, 56
- Phenylalanine, tyrosine and tryptophan biosynthesis: 32, 37
- Amino sugar and nucleotide sugar metabolism: 30, 33
- Aminoacyl-tRNA biosynthesis: 30, 54
- Pyruvate metabolism: 26, 50
- Arginine and proline metabolism: 26, 39
- Cysteine and methionine metabolism: 25, 28
- Valine, leucine and isoleucine biosynthesis: 24, 23
- Alanine, aspartate and glutamate metabolism: 21, 34
- Citrate cycle (TCA cycle): 20, 37
- Carbon fixation pathways in prokaryotes: 19, 46
- Carbon fixation in photosynthetic organisms: 18, 24
- Glycine, serine and threonine metabolism: 18, 32
- Lysine biosynthesis: 17, 23
- Pentose phosphate pathway: 16, 25
- Riboflavin metabolism: 14, 20
- Fructose and mannose metabolism: 13, 16
- Valine, leucine and isoleucine degradation: 13, 22
- Pantothenate and CoA biosynthesis: 13, 18
- Nicotinate and nicotinamide metabolism: 13, 11
- Glyoxylate and dicarboxylate metabolism: 12, 12
- Terpenoid backbone biosynthesis: 12, 16
- One carbon pool by folate: 12, 8
- Starch and sucrose metabolism: 11, 15
- Nitrogen metabolism: 11, 24
- Folate biosynthesis: 11, 10
- Histidine metabolism: 10, 20
- Butanoate metabolism: 9, 24
- Glycerophospholipid metabolism: 9, 9
- Selenocompound metabolism: 8, 9
- Thiamine metabolism: 8, 6
- Biotin metabolism: 8, 10
- Galactose metabolism: 6, 5
- C5-Branched dibasic acid metabolism: 6, 12
- Ubiquinone and other terpenoid-quinone biosynthesis: 5, 6
- Tyrosine metabolism: 5, 4
- Phenylalanine metabolism: 5, 4
- Propanoate metabolism: 4, 9
- Glutathione metabolism: 4, 3
- Isoquinoline alkaloid biosynthesis: 4, 4
- Polyketide sugar unit biosynthesis: 4, 8
- Streptomycin biosynthesis: 4, 8
- Pentose and glucuronate interconversions: 3, 7
- Fatty acid degradation: 3, 2
- Benzoate degradation: 3, 3
- Cyanoamino acid metabolism: 3, 4
- Glucosinolate biosynthesis: 3, 2
- Vitamin B6 metabolism: 3, 4
- D-Glutamine and D-glutamate metabolism: 3, 11
- Lipopolysaccharide biosynthesis: 3, 4
- Taurine and hypotaurine metabolism: 3, 2
- Synthesis and degradation of ketone bodies: 2, 2
- Lysine degradation: 2, 3
- beta-Alanine metabolism: 2, 2
- Novobiocin biosynthesis: 2, 4
- Tropane, piperidine and pyridine alkaloid biosynthesis: 2, 3
- N-Glycan biosynthesis: 2, 2
- Chloroalkane and chloroalkene degradation: 2, 5
- Inositol phosphate metabolism: 1, 2
- Ascorbate and aldarate metabolism: 1, 3
- Fatty acid elongation: 1, 1
- Tryptophan metabolism: 1, 1
- Betalain biosynthesis: 1, 1
- Benzoxazinoid biosynthesis: 1, 3
- Biosynthesis of vancomycin group antibiotics: 1, 2
- Nitrotoluene degradation: 1, 13
- Sulfur metabolism: 1, 1
- Various types of N-glycan biosynthesis: 1, 1
- Biosynthesis of ansamycins: 1, 2
- Aminobenzoate degradation: 1, 1
- Dioxin degradation: 1, 1
- Xylene degradation: 1, 1
- Chlorocyclohexane and chlorobenzene degradation: 1, 1
- Butirosin and neomycin biosynthesis: 1, 3
- Peptidoglycan biosynthesis: 1, 1

Biomass reaction BIOMASS_REACTION: glycine + L-tyrosine zwitterion + L-aspartate(1-) + L-lysinium(1+) + L-threonine zwitterion + L-isoleucine zwitterion + L-leucine zwitterion + L-valine zwitterion + L-argininium(1+) + L-asparagine zwitterion + glutamate(1-) + L-glutamine zwitterion + L-proline + L-histidine zwitterion + L-alanine zwitterion + L-serine + L-cysteine zwitterion + L-methionine zwitterion + L-phenylalanine + L-tryptophan zwitterion + AMP + GMP(3-) + CMP + UMP(2-) + dAMP + dGMP(2-) + dCMP(2-) + dTMP + glycogen + ATP => ADP + phosphate + biomass